Phenylalanine, tyrosine and tryptophan biosynthesis in Arabidopsis thaliana
Subsystem of AraGEM (desmondlun/MOST), a genome-scale metabolic model of Arabidopsis thaliana. It holds 18 reactions and 33 genes.

reaction | equation | compartment | EC | gene rule | PMID
prephenate dehydratase family protein | L-Arogenate -> L-Phenylalanine + H2O_c + CO2_c | cytosol | 4.2.1.91 | - | -
prephenate dehydratase family protein | Prephenate <-> Phenylpyruvate + H2O_c + CO2_c | cytosol | 4.2.1.51 | - | -
2-dehydro-3-deoxyphosphoheptonate aldolase, putative / 3-deoxy-D-arabino-heptulosonate 7-phosphate synthase, putative / DAHP synthetase, putative | Phosphoenolpyruvate_c + D-Erythrose 4-phosphate + H2O_c -> 2-Dehydro-3-deoxy-D-arabino-heptonate 7-phosphate + Orthophosphate_c | cytosol | 2.5.1.54 | AT1G22410 or DHS2 or DHS1 | -
3-dehydroquinate synthase, putative | 2-Dehydro-3-deoxy-D-arabino-heptonate 7-phosphate -> 3-Dehydroquinate + Orthophosphate_c | cytosol | 4.2.3.4 | AT5G66120 | -
3-phosphoshikimate 1-carboxyvinyltransferase, putative / 5-enolpyruvylshikimate-3-phosphate, putative / EPSP synthase, putative | Phosphoenolpyruvate_c + Shikimate 3-phosphate <-> Orthophosphate_c + 5-O-(1-Carboxyvinyl)-3-phosphoshikimate | cytosol | 2.5.1.19 | AT1G48860 or AT2G45300 | -
chorismate synthase, putative / 5-enolpyruvylshikimate-3-phosphate phospholyase, putative | 5-O-(1-Carboxyvinyl)-3-phosphoshikimate -> Chorismate + Orthophosphate_c | cytosol | 4.2.3.5 | EMB1144 | -
anthranilate synthase beta subunit, putative | Chorismate + NH3_c -> Anthranilate + Pyruvate_c + H2O_c | cytosol | 4.1.3.27 | AT1G24807 or AT1G24909 or ASB1 or ASA2 or AT3G55870 or ASA1 or AT5G57890 | -
anthranilate phosphoribosyltransferase | N-(5-Phospho-D-ribosyl)anthranilate + Pyrophosphate_c <-> Anthranilate + 5-Phospho-alpha-D-ribose 1-diphosphate | cytosol | 2.4.2.18 | TRP1 | -
tryptophan synthase, alpha subunit, putative | L-Serine_c + Indoleglycerol phosphate <-> L-Tryptophan + (2R)-2-Hydroxy-3-(phosphonooxy)-propanal_c + H2O_c | cytosol | 4.2.1.20 | TSA1 or AT4G02610 or TSB2 or TSBtype2 or TSB1 | -
tryptophan synthase, alpha subunit, putative | Indoleglycerol phosphate <-> Indole + (2R)-2-Hydroxy-3-(phosphonooxy)-propanal_c | cytosol | 4.1.2.8 | - | -
anthranilate synthase beta subunit, putative | Chorismate + L-Glutamine_c -> Anthranilate + Pyruvate_c + L-Glutamate_c | cytosol | 4.1.3.27 | AT1G24807 or AT1G24909 or ASB1 or ASA2 or AT3G55870 or ASA1 or AT5G57890 | -
aspartate aminotransferase, cytoplasmic isozyme 2 / transaminase A (ASP4) | L-Tyrosine + 2-Oxoglutarate_c <-> 3-(4-Hydroxyphenyl)pyruvate + L-Glutamate_c | cytosol | 2.6.1.57 | - | -
chorismate mutase, putative | Chorismate <-> Prephenate | cytosol | 5.4.99.5 | CM3 or CM1 or CM2 | -
tRNA synthetase beta subunit family protein | ATP_c + L-Phenylalanine + tRNA(Phe)_c -> AMP_c + Pyrophosphate_c + L-Phenylalanyl-tRNA(Phe)_c | cytosol | 6.1.1.20 | AT1G72550 or AT3G58140 or AT4G39280 | -
shikimate kinase, putative | ATP_c + Shikimate -> ADP_c + Shikimate 3-phosphate | cytosol | 2.7.1.71 | SK1 or SK2 | -
tRNA synthetase class I (W and Y) family protein | ATP_c + L-Tyrosine + tRNA(Tyr)_c -> AMP_c + Pyrophosphate_c + L-Tyrosyl-tRNA(Tyr)_c | cytosol | 6.1.1.1 | AT2G33840 or EMB2768 | -
indole-3-glycerol phosphate synthase (IGPS) | 1-(2-Carboxyphenylamino)-1'-deoxy-D-ribulose 5'-phosphate -> Indoleglycerol phosphate + CO2_c + H2O_c | cytosol | 4.1.1.48 | AT2G04400 or AT5G48220 | -
EMB3004,MEE32 (EMBRYO DEFECTIVE 3004), 3-dehydroquinate dehydratase, NADP binding , binding , catalytic, shikimate 5-dehydrogenase | Shikimate + NADP+ <-> 3-Dehydroshikimate + NADPH + H+_c | cytosol | 1.1.1.25, 4.2.1.10 | MEE32 | -

Genes: AT1G24807, AT1G24909, ASB1, ASA2, AT3G55870, ASA1, AT5G57890, TRP1, EMB1144, CM3, CM1, CM2, AT1G22410, DHS2, DHS1, SK1, SK2, TSA1, AT4G02610, TSB2, TSBtype2, TSB1, AT2G33840, EMB2768, AT5G66120, AT1G48860, AT2G45300, AT2G04400, AT5G48220, AT1G72550, AT3G58140, AT4G39280, MEE32